Pantothenate and CoA biosynthesis in an organism or community that the file does not name
Subsystem of S20_minglc_871_04-11-2021 (andreas-wagner-uzh/community-assembly-2022), a genome-scale metabolic model of an organism or community that the file does not name. It holds 4 reactions.
The model file names no subsystems; reactions are grouped by the subsystem or pathway that their identifiers have in BiGG, VMH, KEGG or MetaCyc, so a group may be only a fragment of its pathway.

- H2O + dpcoa <=> AMP + pan4p in the cytosol. Dephospho-CoA nucleotidohydrolase, no gene assigned.
- NAD + pant-R <=> NADH + H+ + (R)-4-Dehydropantoate in the cytosol. rxn01789, no gene assigned.
- H2O + NAD + (R)-4-Dehydropantoate <=> NADH + H+ + (R)-3,3-Dimethylmalate in the cytosol. (R)-4-dehydropantoate:NAD+ 4-oxidoreductase, no gene assigned.
- NAD + (R)-3,3-Dimethylmalate <=> NADH + CO2 + H+ + 3mob in the cytosol. (R)-3,3-Dimethylmalate:NAD+ oxidoreductase (decarboxylating), no gene assigned.